682147.3 (emmamglass/Gardnerella_Pangenome): Terpenoid backbone biosynthesis
Organism: Gardnerella vaginalis AMD
10 reactions and 8 genes.
The model file names no subsystems; reactions are grouped by the subsystem or pathway that their identifiers have in BiGG, VMH, KEGG or MetaCyc, so a group may be only a fragment of its pathway.
Identifiers like pab:PAB0555 are KEGG genes, often of other species, which seem to stand in for this genome's matching genes.

1. CAAX protease, EC 3.4.22.-, 3.4.24.84
   S-Farnesyl protein + H2O <-> Peptide + Protein C-terminal S-farnesyl-L-cysteine  (cytosol)
   Genes: pab:PAB0555

2. Atp:(R)-5-Diphosphomevalonate Carboxy-Lyase (Adding Atp; Isopentenyl-Diphosphate-Forming), EC 4.1.1.33
   5-diphosphomevalonate + ATP -> Isopentenyldiphosphate + ADP + Phosphate + CO2  (cytosol)
   Genes: gva:HMPREF0424_0313

3. Isopentenylpyrophosphate Isomerase, EC 5.3.3.2
   Isopentenyldiphosphate <-> DMAPP  (cytosol)
   Genes: piv:NCTC13079_01562 or gva:HMPREF0424_0314

4. (2E,6E)-farnesyl diphosphate synthetase, EC 2.5.1.1
   Isopentenyldiphosphate + DMAPP -> PPi + H+ + Geranyldiphosphate  (cytosol)
   Genes: gva:HMPREF0424_0690

5. (2E,6E)-farnesyl diphosphate synthase, EC 2.5.1.10
   Geranyldiphosphate + Isopentenyldiphosphate -> Farnesyldiphosphate + PPi + H+  (cytosol)
   Genes: gva:HMPREF0424_0690

6. Trans,Trans-Farnesyl-Diphosphate:Isopentenyl-Diphosphate Farnesyltranstransferase, EC 2.5.1.29
   Isopentenyldiphosphate + Farnesyldiphosphate -> Geranylgeranyl diphosphate + PPi + H+  (cytosol)
   Genes: gva:HMPREF0424_0690

7. Di-Trans,Poly-Cis-Decaprenyl-Diphosphate:Isopentenyl-Diphosphate, EC 2.5.1.31
   trans,trans,cis-Geranylgeranyl diphosphate + 7 Isopentenyldiphosphate -> 7 PPi + 7 H+ + Bactoprenyl diphosphate  (cytosol)
   Genes: gva:HMPREF0424_0451

8. Hydroxymethylglutaryl-Coa Reductase, EC 1.1.1.88
   2 NAD + CoA + Mevalonic acid <-> HMG-CoA + 2 NADH + 2 H+  (cytosol)
   Genes: gva:HMPREF0424_0360

9. (E)-4-hydroxy-3-methylbut-2-en-1-yl diphosphate reductase, EC 1.17.1.2
   1-Hydroxy-2-methyl-2-butenyl 4-diphosphate + NADH + H+ -> H2O + NAD + DMAPP  (cytosol)
   Genes: mtho:MOTHE_c13140

10. (E)-4-hydroxy-3-methylbut-2-en-1-yl diphosphate reductase, EC 1.17.1.2
   NADPH + H+ + 1-Hydroxy-2-methyl-2-butenyl 4-diphosphate -> H2O + NADP + Isopentenyldiphosphate  (cytosol)
   Genes: mtho:MOTHE_c13140

Genes: pab:PAB0555, piv:NCTC13079_01562, gva:HMPREF0424_0314, gva:HMPREF0424_0313, gva:HMPREF0424_0690, gva:HMPREF0424_0360, gva:HMPREF0424_0451, mtho:MOTHE_c13140